One subsystem of Skeletal Muscle ['T3(81448)'] (ACabbia/tissueModels-distance), a genome-scale metabolic model of an organism or community that the file does not name: 14 reactions and 9 genes.
The model file names no subsystems; reactions are grouped by the subsystem or pathway that their identifiers have in BiGG, VMH, KEGG or MetaCyc, so a group may be only a fragment of its pathway.

reaction | equation | compartment | EC | gene rule | PMID
RE1952 | 5(S),6(S)-epoxy-15(R)-hydroxyeicosatetraenoate + H2O ⇌ 15-epi-lipoxin A4 | endoplasmic reticulum | - | HGNC:3401 | -
RE1956 | 5(S),6(S)-epoxy-15(R)-hydroxyeicosatetraenoate + H2O ⇌ 15-epi-lipoxin B4 | endoplasmic reticulum | - | HGNC:3401 | -
RE3038 | 5(S),6(S)-epoxy-15(S)-hydroxy-7E,9E,11Z,13E-eicosatetraenoic acid anion + H2O ⇌ lipoxin B4 | endoplasmic reticulum | - | HGNC:3401 | -
RE3040 | 5(S),6(S)-epoxy-15(S)-hydroxy-7E,9E,11Z,13E-eicosatetraenoic acid anion + H2O ⇌ lipoxin A4 | endoplasmic reticulum | - | HGNC:3401 | -
RE3470 | leukotriene B4(1-) + NADP(3-) ⇌ 5-oxo-12(S)-hydroxy-eicosa-6E,8Z,10E,14Z-tetraenoate + H+ + NADPH(4-) | cytoplasm | - | HGNC:1548 or HGNC:1549 | -
RE3476 | 5(S)-HETE + NADP(3-) ⇌ 5-oxo-(6E,8Z,11Z,14Z)-eicosatetraenoic acid + H+ + NADPH(4-) | cytoplasm | - | HGNC:1548 or HGNC:1549 | -
RE3470 | leukotriene B4(1-) + NADP(3-) ⇌ 5-oxo-12(S)-hydroxy-eicosa-6E,8Z,10E,14Z-tetraenoate + H+ + NADPH(4-) | mitochondrion | - | HGNC:16985 | -
RE3476 | 5(S)-HETE + NADP(3-) ⇌ 5-oxo-(6E,8Z,11Z,14Z)-eicosatetraenoic acid + H+ + NADPH(4-) | mitochondrion | - | HGNC:16985 | -
RE3470 | leukotriene B4(1-) + NADP(3-) ⇌ 5-oxo-12(S)-hydroxy-eicosa-6E,8Z,10E,14Z-tetraenoate + H+ + NADPH(4-) | peroxisome | - | HGNC:16985 | -
RE3476 | 5(S)-HETE + NADP(3-) ⇌ 5-oxo-(6E,8Z,11Z,14Z)-eicosatetraenoic acid + H+ + NADPH(4-) | peroxisome | - | HGNC:16985 | -
RE3519 | (5Z,9E,14Z)-(8xi,11R,12S)-11,12-epoxy-8-hydroxyicosa-5,9,14-trienoate + H2O ⇌ (5Z,9E,12S,14Z)-8,11,12-trihydroxyicosa-5,9,14-trienoate | endoplasmic reticulum | 3.3.2.7 | HGNC:3401 | -
RE3521 | (5Z,9E,14Z)-(8xi,11R,12S)-11,12-epoxy-8-hydroxyicosa-5,9,14-trienoate + glutathionate(1-) ⇌ hepoxilin A3-C | mitochondrion | - | HGNC:16906 or HGNC:4643 or HGNC:7061 | -
RE3521 | (5Z,9E,14Z)-(8xi,11R,12S)-11,12-epoxy-8-hydroxyicosa-5,9,14-trienoate + glutathionate(1-) ⇌ hepoxilin A3-C | endoplasmic reticulum | - | HGNC:7061 or HGNC:7063 or HGNC:7064 | -
RE3521 | (5Z,9E,14Z)-(8xi,11R,12S)-11,12-epoxy-8-hydroxyicosa-5,9,14-trienoate + glutathionate(1-) ⇌ hepoxilin A3-C | peroxisome | - | HGNC:16906 | -

Subsystem: Arachidonic acid metabolism